One subsystem of Model Exported from COBRA Toolbox (emilpaulitz/PCM), a genome-scale metabolic model of Arabidopsis thaliana: 7 reactions and 12 genes.

1. alpha-D-Glucose 6-phosphate ketol-isomerase, EC 5.3.1.9, 5.1.3.15
   alpha-D-Glucose 6-phosphate <-> 2 H+, proton + beta-D-glucose 6-phosphate  (chloroplast)
   Genes: lcl_NC_015441.3_prot_NP_001234583.2_2293
   Rhea 16249, 16250; KEGG R02739; MetaNetX MNXR153713

2. D-xylulose-5-phosphate:thiamin diphosphate glycolaldehydetransferase;, EC 2.2.1.1
   ThPP, Thiamine pyrophosphate + 2 H+, proton + Xylulose 5-phosphate <-> Glyceraldehyde 3-phosphate + alpha,beta-Dihydroxyethyl-TPP  (chloroplast)
   Genes: LOC101245299 or LOC101265735 or lcl_NC_015442.3_prot_XP_004240048.1_1764 or lcl_NC_015447.3_prot_XP_004248560.1_711
   KEGG R06861; MetaNetX MNXR110598

3. D-sedoheptulose-7-phosphate:thiamin diphosphate glycolaldehydetransferase, EC 2.2.1.1
   ThPP, Thiamine pyrophosphate + 2 H+, proton + Sedoheptulose 7-phosphate <-> D-Ribose 5-phosphate + alpha,beta-Dihydroxyethyl-TPP  (chloroplast)
   Genes: LOC101245299 or LOC101265735 or lcl_NC_015442.3_prot_XP_004240048.1_1764 or lcl_NC_015447.3_prot_XP_004248560.1_711
   KEGG R06863; MetaNetX MNXR143595

4. D-ribose-5-phosphate aldose-ketose-isomerase, EC 5.3.1.6
   D-Ribose 5-phosphate <-> Ribulose 5-phosphate  (chloroplast)
   Genes: LOC101264255
   KEGG R01056; MetaNetX MNXR189850

5. D-Ribulose-5-phosphate 3-epimerase, EC 5.1.3.1
   Ribulose 5-phosphate <-> Xylulose 5-phosphate  (chloroplast)
   Genes: LOC101264109 or lcl_NC_015440.3_prot_NP_001333814.1_2835
   Rhea 13677, 13678; KEGG R01529; MetaNetX MNXR104083

6. beta-D-glucose-6-phosphate:NADP+ 1-oxoreductase, EC 1.1.1.49
   NADP+ + beta-D-glucose 6-phosphate -> NADPH + H+, proton + Glucono-delta-lactone-6-phosphate  (chloroplast)
   Genes: LOC101253589 or lcl_NC_015442.3_prot_XP_004239245.1_1154 or lcl_NC_015444.3_prot_XP_004243567.1_1370
   KEGG R02736; MetaNetX MNXR191105

7. alpha-D-Glucose 6-phosphate ketol-isomerase, EC 5.3.1.9
   alpha-D-Glucose 6-phosphate <-> D-Fructose 6-phosphate  (chloroplast)
   Genes: GPI1 or lcl_NC_015441.3_prot_NP_001234583.2_2293
   Rhea 11816, 11817; KEGG R02740; MetaNetX MNXR197739

Subsystem: Oxidative phosphate pentose cycle